Vitamin B12 metabolism in Enterococcus faecium HF50105
Subsystem of AGORA2 Enterococcus faecium HF50105, a genome-scale metabolic model of Enterococcus faecium HF50105, version 2.01. It holds 6 reactions.

1. Cobinamide adenyltransferase, EC 2.5.1.17
   ATP + Cobinamide + H+ <-> Adenosyl cobinamide + triphosphate(5-)  (cytosol)
   MetaNetX MNXR81868

2. Adenosyl cobinamide kinase, EC 2.7.1.156
   Adenosyl cobinamide + ATP -> Adenosyl cobinamide phosphate + ADP + H+  (cytosol)
   MetaNetX MNXR81559

3. Adenosyl cobinamide phosphate guanyltransferase, EC 2.7.1.156
   Adenosyl cobinamide phosphate + GTP + H+ -> Adenosine-GDP-cobinamide + Diphosphate  (cytosol)
   MetaNetX MNXR356

4. Adenosylcobalamin 5-phosphate synthase, EC 3.1.3.73
   Adenosine-GDP-cobinamide + N1-(alpha-D-ribosyl)-5,6-dimethylbenzimidazole -> Adenosylcobalamin + GMP + H+  (cytosol)
   MetaNetX MNXR81563

5. Oxygen Independent coproporphyrinogen-III oxidase, EC 1.3.99.22
   2 S-Adenosyl-L-methionine + Coproporphyrinogen III -> 2 CO2 + 2 5-Deoxyadenosine + 2 L-methionine + Protoporphyrinogen IX  (cytosol)
   MetaNetX MNXR1273

6. alpha-ribazole 5-phosphate phosphatase, EC 3.1.3.-
   N1-(5-Phospho-alpha-D-ribosyl)-5,6-dimethylbenzimidazole + H2O -> phosphate + N1-(alpha-D-ribosyl)-5,6-dimethylbenzimidazole  (cytosol)
   MetaNetX MNXR4671